A KEGG organism pathway
Organism: Synechocystis sp. LKSZ1 (Prokaryotes > Bacteria > Cyanobacteriota > Synechocystis)
The steps and any description are KEGG's general ones. This genome's genes are matched to them by orthology.
Only part of this genome's gene assignments is listed here.

## Reaction sequence 1 (genes listed for only part of it)
Step 1: Glycerone phosphate <=> D-Glyceraldehyde 3-phosphate. D-Glyceraldehyde 3-phosphate <=> Glycerone phosphate (R01015, EC 5.3.1.1). Catalysed by triosephosphate isomerase (TIM): tpi (OLK001_25500).
Step 2: D-Glyceraldehyde 3-phosphate <=> 3-Phospho-D-glyceroyl phosphate. D-Glyceraldehyde 3-phosphate + Orthophosphate + NAD+ <=> 3-Phospho-D-glyceroyl phosphate + NADH + H+ (R01061, EC 1.2.1.12, 1.2.1.59). Catalysed by glyceraldehyde 3-phosphate dehydrogenase (phosphorylating): gap1 (OLK001_05860); glyceraldehyde-3-phosphate dehydrogenase (NAD(P)+) (phosphorylating): gap2 (OLK001_14570). Alternatively: D-Glyceraldehyde 3-phosphate + Orthophosphate + NADP+ <=> 3-Phospho-D-glyceroyl phosphate + NADPH + H+ (R01063, EC 1.2.1.59). Catalysed by glyceraldehyde-3-phosphate dehydrogenase (NAD(P)+) (phosphorylating): gap2.
Step 3: 3-Phospho-D-glyceroyl phosphate <=> 3-Phospho-D-glycerate. Reaction R01512.
Step 4: 3-Phospho-D-glycerate <=> 2-Phospho-D-glycerate. Reaction R01518.
Step 5: 2-Phospho-D-glycerate <=> Phosphoenolpyruvate. Reaction R00658.
Step 6: Phosphoenolpyruvate => Pyruvate. ATP + Pyruvate <=> ADP + Phosphoenolpyruvate (R00200, EC 2.7.1.40). Catalysed by pyruvate kinase: OLK001_21300.

## Further reactions
D-Fructose 1,6-bisphosphate <=> Glycerone phosphate + D-Glyceraldehyde 3-phosphate (R01068, EC 4.1.2.13). Catalysed by fructose-bisphosphate aldolase, class II: fbaA (OLK001_28210).
D-Fructose 1,6-bisphosphate => D-Fructose 6-phosphate. D-Fructose 1,6-bisphosphate + H2O <=> D-Fructose 6-phosphate + Orthophosphate (R00762, EC 3.1.3.11). Catalysed by fructose-1,6-bisphosphatase I: fbpII (OLK001_21040).

The pathway described above: Glycolysis / Gluconeogenesis - Synechocystis sp. LKSZ1
KEGG pathway syns00010
Class: Metabolism > Carbohydrate metabolism

## Modules complete in this genome
Glycolysis, core module involving three-carbon compounds (M00002)
Glycolysis (Embden-Meyerhof pathway), glucose => pyruvate (M00001)
